One subsystem of 571.376 (emmamglass/ProbioticsAndWomensHealth), a genome-scale metabolic model of Klebsiella oxytoca: 3 reactions and 5 genes.
The model file names no subsystems; reactions are grouped by the subsystem or pathway that their identifiers have in BiGG, VMH, KEGG or MetaCyc, so a group may be only a fragment of its pathway.
Identifiers like kok:KONIH1_03705 are KEGG genes, often of other species, which seem to stand in for this genome's matching genes.

reaction | equation | compartment | EC | gene rule | PMID
glutarate-semialdehyde:NAD+ oxidoreductase | 5-Oxopentanoate + H2O + NAD <=> Glutarate + NADH + 2 H+ | cytosol | 1.2.1.20 | kok:KONIH1_03705 or kox:KOX_11825 | -
Lysine Decarboxylase | L-Lysine + H+ => CO2 + Cadaverine | cytosol | 4.1.1.18 | kox:KOX_13270 or kox:KOX_11535 | -
L-Lysine 2,3-aminomutase | L-Lysine <=> L-beta-Lysine | cytosol | 5.4.3.2 | tgr:Tgr7_1231 | -

Genes: kok:KONIH1_03705, kox:KOX_11825, kox:KOX_13270, kox:KOX_11535, tgr:Tgr7_1231

Subsystem: Lysine degradation